Generic genome-scale metabolic model of Homo sapiens (QuantitativeBiology/ai-hackathon-humangem): Transport reactions (part 1 of 23)
Organism: Homo sapiens
4018 reactions and 538 genes.

1. transport of 1-acylglycerol-chylomicron pool (cytosol to extracellular) (MAR00004)
   1-acylglycerol-chylomicron pool [extracellular] -> 1-acylglycerol-chylomicron pool [cytosol]

2. NEFA blood pool in to (10Z)-heptadecenoic acid conversion (MAR00015)
   NEFA blood pool in -> 0.0048 (10Z)-heptadecenoic acid + 0.0016 (11Z,14Z)-eicosadienoic acid + 0.0016 (11Z,14Z,17Z)-eicosatrienoic acid + 0.0001 (13Z)-eicosenoic acid + 0.0001 (13Z)-octadecenoic acid + 0.0001 (13Z,16Z)-docosadienoic acid + 0.0001 (4Z,7Z,10Z,13Z,16Z)-DPA + 0.0001 (6Z,9Z)-octadecadienoic acid + 0.0001 (6Z,9Z,12Z,15Z,18Z)-TPA + 0.0001 (6Z,9Z,12Z,15Z,18Z,21Z)-THA + 0.0001 (7Z)-octadecenoic acid + 0.0001 (7Z)-tetradecenoic acid + 0.0001 (9E)-tetradecenoic acid + 0.0001 (9Z,12Z,15Z,18Z)-TTA + 0.0001 (9Z,12Z,15Z,18Z,21Z)-TPA + 0.0001 10,13,16,19-docosatetraenoic acid + 0.0001 (10Z,13Z,16Z)-docosatrienoic acid + 0.0001 12,15,18,21-tetracosatetraenoic acid + 0.0001 13,16,19-docosatrienoic acid + 0.0001 7-palmitoleic acid + 0.0001 8,11-eicosadienoic acid + 0.0001 9-eicosenoic acid + 0.0001 9-heptadecylenic acid + 0.0017 adrenic acid + 0.0137 arachidonate + 0.0007 behenic acid + 0.0005 cerotic acid + 0.0001 cis-cetoleic acid + 0.0002 cis-erucic acid + 0.0001 cis-gondoic acid + 0.0001 cis-vaccenic acid + 0.0046 DHA + 0.0025 dihomo-gamma-linolenate + 0.0019 DPA + 0.0011 eicosanoate + 0.0001 elaidate + 0.002 EPA + 0.0048 gamma-linolenate + 0.0001 heneicosanoic acid + 0.0034 lauric acid + 0.0012 lignocerate + 0.071 linoleate + 0.0005 linolenate + 0.0056 margaric acid + 0.0005 mead acid + 0.0283 myristic acid + 0.0003 nervonic acid + 0.0001 nonadecylic acid + 0.3746 oleate + 0.0001 omega-3-arachidonic acid + 0.2949 palmitate + 0.0686 palmitolate + 0.003 pentadecylic acid + 0.0001 physeteric acid + 0.1031 stearate + 0.0001 stearidonic acid + 0.0002 tricosanoic acid + 0.0001 tridecylic acid + 0.0001 ximenic acid  (extracellular)

3. (10Z)-heptadecenoic acid to NEFA blood pool out conversion (MAR00016)
   0.0001 (10Z)-heptadecenoic acid + 0.0023 (11Z,14Z)-eicosadienoic acid + 0.0003 (11Z,14Z,17Z)-eicosatrienoic acid + 0.0002 (13Z)-eicosenoic acid + 0.003 (13Z)-octadecenoic acid + 0.0001 (13Z,16Z)-docosadienoic acid + 0.0001 (4Z,7Z,10Z,13Z,16Z)-DPA + 0.0001 (6Z,9Z)-octadecadienoic acid + 0.0001 (6Z,9Z,12Z,15Z,18Z)-TPA + 0.0001 (6Z,9Z,12Z,15Z,18Z,21Z)-THA + 0.0001 (7Z)-octadecenoic acid + 0.0004 (7Z)-tetradecenoic acid + 0.0023 (9E)-tetradecenoic acid + 0.0001 (9Z,12Z,15Z,18Z)-TTA + 0.0001 (9Z,12Z,15Z,18Z,21Z)-TPA + 0.0001 10,13,16,19-docosatetraenoic acid + 0.0001 (10Z,13Z,16Z)-docosatrienoic acid + 0.0001 12,15,18,21-tetracosatetraenoic acid + 0.0001 13,16,19-docosatrienoic acid + 0.0045 7-palmitoleic acid + 0.0002 8,11-eicosadienoic acid + 0.001 9-eicosenoic acid + 0.0037 9-heptadecylenic acid + 0.0008 adrenic acid + 0.0051 arachidonate + 0.0002 behenic acid + 0.0001 cerotic acid + 0.0001 cis-cetoleic acid + 0.0002 cis-erucic acid + 0.0046 cis-gondoic acid + 0.0204 cis-vaccenic acid + 0.0012 DHA + 0.0021 dihomo-gamma-linolenate + 0.0009 DPA + 0.0009 eicosanoate + 0.0001 elaidate + 0.0009 EPA + 0.0005 gamma-linolenate + 0.0001 heneicosanoic acid + 0.0061 lauric acid + 0.0001 lignocerate + 0.1573 linoleate + 0.0073 linolenate + 0.0001 margaric acid + 0.0001 mead acid + 0.035 myristic acid + 0.0001 nervonic acid + 0.0001 nonadecylic acid + 0.383 oleate + 0.0004 omega-3-arachidonic acid + 0.2478 palmitate + 0.0395 palmitolate + 0.0039 pentadecylic acid + 0.0001 physeteric acid + 0.0613 stearate + 0.0001 stearidonic acid + 0.0001 tricosanoic acid + 0.0001 tridecylic acid + 0.0001 ximenic acid -> NEFA blood pool out  (extracellular)

4. transport of (10Z)-heptadecenoic acid (cytosol to extracellular) (MAR00240)
   (10Z)-heptadecenoic acid [extracellular] -> (10Z)-heptadecenoic acid [cytosol]
   Genes: SLC27A6 or FABP3 or SLC27A1 or CD36 or SLC27A3 or FABP2 or FABP1 or FABP7 or FABP5 or SLC27A4 or FABP6 or FABP4 or FABP12 or FABP9

5. transport of (10Z)-heptadecenoic acid (cytosol to extracellular) (MAR00243)
   (10Z)-heptadecenoic acid [cytosol] + ATP [cytosol] + H2O [cytosol] -> (10Z)-heptadecenoic acid [extracellular] + ADP [cytosol] + H+ [cytosol] + Pi [cytosol]
   Genes: ABCA1

6. transport of (11Z,14Z)-eicosadienoic acid (cytosol to extracellular) (MAR00428)
   (11Z,14Z)-eicosadienoic acid [extracellular] -> (11Z,14Z)-eicosadienoic acid [cytosol]
   Genes: SLC27A6 or FABP3 or SLC27A1 or CD36 or SLC27A3 or FABP2 or FABP1 or FABP7 or FABP5 or SLC27A4 or FABP6 or FABP4 or FABP12 or FABP9

7. transport of (11Z,14Z)-eicosadienoic acid (cytosol to extracellular) (MAR00431)
   (11Z,14Z)-eicosadienoic acid [cytosol] + ATP [cytosol] + H2O [cytosol] -> (11Z,14Z)-eicosadienoic acid [extracellular] + ADP [cytosol] + H+ [cytosol] + Pi [cytosol]
   Genes: ABCA1

8. transport of (11Z,14Z,17Z)-eicosatrienoic acid (cytosol to extracellular) (MAR00380)
   (11Z,14Z,17Z)-eicosatrienoic acid [extracellular] -> (11Z,14Z,17Z)-eicosatrienoic acid [cytosol]
   Genes: SLC27A6 or FABP3 or SLC27A1 or CD36 or SLC27A3 or FABP2 or FABP1 or FABP7 or FABP5 or SLC27A4 or FABP6 or FABP4 or FABP12 or FABP9

9. transport of (11Z,14Z,17Z)-eicosatrienoic acid (cytosol to extracellular) (MAR00383)
   (11Z,14Z,17Z)-eicosatrienoic acid [cytosol] + ATP [cytosol] + H2O [cytosol] -> (11Z,14Z,17Z)-eicosatrienoic acid [extracellular] + ADP [cytosol] + H+ [cytosol] + Pi [cytosol]
   Genes: ABCA1

10. transport of (13Z)-eicosenoic acid (cytosol to extracellular) (MAR00288)
   (13Z)-eicosenoic acid [extracellular] -> (13Z)-eicosenoic acid [cytosol]
   Genes: SLC27A6 or FABP3 or SLC27A1 or CD36 or SLC27A3 or FABP2 or FABP1 or FABP7 or FABP5 or SLC27A4 or FABP6 or FABP4 or FABP12 or FABP9

11. transport of (13Z)-eicosenoic acid (cytosol to extracellular) (MAR00291)
   (13Z)-eicosenoic acid [cytosol] + ATP [cytosol] + H2O [cytosol] -> (13Z)-eicosenoic acid [extracellular] + ADP [cytosol] + H+ [cytosol] + Pi [cytosol]
   Genes: ABCA1

12. transport of (13Z)-octadecenoic acid (cytosol to extracellular) (MAR00254)
   (13Z)-octadecenoic acid [extracellular] -> (13Z)-octadecenoic acid [cytosol]
   Genes: SLC27A6 or FABP3 or SLC27A1 or CD36 or SLC27A3 or FABP2 or FABP1 or FABP7 or FABP5 or SLC27A4 or FABP6 or FABP4 or FABP12 or FABP9

13. transport of (13Z)-octadecenoic acid (cytosol to extracellular) (MAR00257)
   (13Z)-octadecenoic acid [cytosol] + ATP [cytosol] + H2O [cytosol] -> (13Z)-octadecenoic acid [extracellular] + ADP [cytosol] + H+ [cytosol] + Pi [cytosol]
   Genes: ABCA1

14. transport of (13Z,16Z)-docosadienoic acid (cytosol to extracellular) (MAR00432)
   (13Z,16Z)-docosadienoic acid [extracellular] -> (13Z,16Z)-docosadienoic acid [cytosol]
   Genes: SLC27A6 or FABP3 or SLC27A1 or CD36 or SLC27A3 or FABP2 or FABP1 or FABP7 or FABP5 or SLC27A4 or FABP6 or FABP4 or FABP12 or FABP9

15. transport of (13Z,16Z)-docosadienoic acid (cytosol to extracellular) (MAR00435)
   (13Z,16Z)-docosadienoic acid [cytosol] + ATP [cytosol] + H2O [cytosol] -> (13Z,16Z)-docosadienoic acid [extracellular] + ADP [cytosol] + H+ [cytosol] + Pi [cytosol]
   Genes: ABCA1

16. transport of (4Z,7Z,10Z,13Z,16Z)-DPA (cytosol to extracellular) (MAR00424)
   (4Z,7Z,10Z,13Z,16Z)-DPA [extracellular] -> (4Z,7Z,10Z,13Z,16Z)-DPA [cytosol]
   Genes: SLC27A6 or FABP3 or SLC27A1 or CD36 or SLC27A3 or FABP2 or FABP1 or FABP7 or FABP5 or SLC27A4 or FABP6 or FABP4 or FABP12 or FABP9

17. transport of (4Z,7Z,10Z,13Z,16Z)-DPA (cytosol to extracellular) (MAR00427)
   (4Z,7Z,10Z,13Z,16Z)-DPA [cytosol] + ATP [cytosol] + H2O [cytosol] -> (4Z,7Z,10Z,13Z,16Z)-DPA [extracellular] + ADP [cytosol] + H+ [cytosol] + Pi [cytosol]
   Genes: ABCA1

18. transport of (6Z,9Z)-octadecadienoic acid (cytosol to extracellular) (MAR00274)
   (6Z,9Z)-octadecadienoic acid [extracellular] -> (6Z,9Z)-octadecadienoic acid [cytosol]
   Genes: SLC27A6 or FABP3 or SLC27A1 or CD36 or SLC27A3 or FABP2 or FABP1 or FABP7 or FABP5 or SLC27A4 or FABP6 or FABP4 or FABP12 or FABP9

19. transport of (6Z,9Z)-octadecadienoic acid (cytosol to extracellular) (MAR00277)
   (6Z,9Z)-octadecadienoic acid [cytosol] + ATP [cytosol] + H2O [cytosol] -> (6Z,9Z)-octadecadienoic acid [extracellular] + ADP [cytosol] + H+ [cytosol] + Pi [cytosol]

20. transport of (6Z,9Z,12Z,15Z,18Z)-TPA (cytosol to extracellular) (MAR00420)
   (6Z,9Z,12Z,15Z,18Z)-TPA [extracellular] -> (6Z,9Z,12Z,15Z,18Z)-TPA [cytosol]
   Genes: SLC27A6 or FABP3 or SLC27A1 or CD36 or SLC27A3 or FABP2 or FABP1 or FABP7 or FABP5 or SLC27A4 or FABP6 or FABP4 or FABP12 or FABP9

21. transport of (6Z,9Z,12Z,15Z,18Z)-TPA (cytosol to extracellular) (MAR00423)
   (6Z,9Z,12Z,15Z,18Z)-TPA [cytosol] + ATP [cytosol] + H2O [cytosol] -> (6Z,9Z,12Z,15Z,18Z)-TPA [extracellular] + ADP [cytosol] + H+ [cytosol] + Pi [cytosol]
   Genes: ABCA1

22. transport of (6Z,9Z,12Z,15Z,18Z,21Z)-THA (cytosol to extracellular) (MAR00372)
   (6Z,9Z,12Z,15Z,18Z,21Z)-THA [extracellular] -> (6Z,9Z,12Z,15Z,18Z,21Z)-THA [cytosol]
   Genes: SLC27A6 or FABP3 or SLC27A1 or CD36 or SLC27A3 or FABP2 or FABP1 or FABP7 or FABP5 or SLC27A4 or FABP6 or FABP4 or FABP12 or FABP9

23. transport of (6Z,9Z,12Z,15Z,18Z,21Z)-THA (cytosol to extracellular) (MAR00375)
   (6Z,9Z,12Z,15Z,18Z,21Z)-THA [cytosol] + ATP [cytosol] + H2O [cytosol] -> (6Z,9Z,12Z,15Z,18Z,21Z)-THA [extracellular] + ADP [cytosol] + H+ [cytosol] + Pi [cytosol]

24. transport of (7Z)-octadecenoic acid (cytosol to extracellular) (MAR00270)
   (7Z)-octadecenoic acid [extracellular] -> (7Z)-octadecenoic acid [cytosol]
   Genes: SLC27A6 or FABP3 or SLC27A1 or CD36 or SLC27A3 or FABP2 or FABP1 or FABP7 or FABP5 or SLC27A4 or FABP6 or FABP4 or FABP12 or FABP9

25. transport of (7Z)-octadecenoic acid (cytosol to extracellular) (MAR00273)
   (7Z)-octadecenoic acid [cytosol] + ATP [cytosol] + H2O [cytosol] -> (7Z)-octadecenoic acid [extracellular] + ADP [cytosol] + H+ [cytosol] + Pi [cytosol]
   Genes: ABCA1

26. transport of (7Z)-tetradecenoic acid (cytosol to extracellular) (MAR00203)
   (7Z)-tetradecenoic acid [extracellular] -> (7Z)-tetradecenoic acid [cytosol]
   Genes: SLC27A6 or FABP3 or SLC27A1 or CD36 or SLC27A3 or FABP2 or FABP1 or FABP7 or FABP5 or SLC27A4 or FABP6 or FABP4 or FABP12 or FABP9

27. transport of (7Z)-tetradecenoic acid (cytosol to extracellular) (MAR00207)
   (7Z)-tetradecenoic acid [cytosol] + ATP [cytosol] + H2O [cytosol] -> (7Z)-tetradecenoic acid [extracellular] + ADP [cytosol] + H+ [cytosol] + Pi [cytosol]
   Genes: ABCA1

28. transport of (9E)-tetradecenoic acid (cytosol to extracellular) (MAR00199)
   (9E)-tetradecenoic acid [extracellular] -> (9E)-tetradecenoic acid [cytosol]
   Genes: SLC27A6 or FABP3 or SLC27A1 or CD36 or SLC27A3 or FABP2 or FABP1 or FABP7 or FABP5 or SLC27A4 or FABP6 or FABP4 or FABP12 or FABP9

29. transport of (9E)-tetradecenoic acid (cytosol to extracellular) (MAR00202)
   (9E)-tetradecenoic acid [cytosol] + ATP [cytosol] + H2O [cytosol] -> (9E)-tetradecenoic acid [extracellular] + ADP [cytosol] + H+ [cytosol] + Pi [cytosol]
   Genes: ABCA1

30. transport of (9Z,12Z,15Z,18Z)-TTA (cytosol to extracellular) (MAR00416)
   (9Z,12Z,15Z,18Z)-TTA [extracellular] -> (9Z,12Z,15Z,18Z)-TTA [cytosol]
   Genes: SLC27A6 or FABP3 or SLC27A1 or CD36 or SLC27A3 or FABP2 or FABP1 or FABP7 or FABP5 or SLC27A4 or FABP6 or FABP4 or FABP12 or FABP9

31. transport of (9Z,12Z,15Z,18Z)-TTA (cytosol to extracellular) (MAR00419)
   (9Z,12Z,15Z,18Z)-TTA [cytosol] + ATP [cytosol] + H2O [cytosol] -> (9Z,12Z,15Z,18Z)-TTA [extracellular] + ADP [cytosol] + H+ [cytosol] + Pi [cytosol]
   Genes: ABCA1

32. transport of (9Z,12Z,15Z,18Z,21Z)-TPA (cytosol to extracellular) (MAR00368)
   (9Z,12Z,15Z,18Z,21Z)-TPA [extracellular] -> (9Z,12Z,15Z,18Z,21Z)-TPA [cytosol]
   Genes: SLC27A6 or FABP3 or SLC27A1 or CD36 or SLC27A3 or FABP2 or FABP1 or FABP7 or FABP5 or SLC27A4 or FABP6 or FABP4 or FABP12 or FABP9

33. transport of (9Z,12Z,15Z,18Z,21Z)-TPA (cytosol to extracellular) (MAR00371)
   (9Z,12Z,15Z,18Z,21Z)-TPA [cytosol] + ATP [cytosol] + H2O [cytosol] -> (9Z,12Z,15Z,18Z,21Z)-TPA [extracellular] + ADP [cytosol] + H+ [cytosol] + Pi [cytosol]
   Genes: ABCA1

34. transport of 10,13,16,19-docosatetraenoic acid (cytosol to extracellular) (MAR00388)
   10,13,16,19-docosatetraenoic acid [extracellular] -> 10,13,16,19-docosatetraenoic acid [cytosol]
   Genes: SLC27A6 or FABP3 or SLC27A1 or CD36 or SLC27A3 or FABP2 or FABP1 or FABP7 or FABP5 or SLC27A4 or FABP6 or FABP4 or FABP12 or FABP9

35. transport of 10,13,16,19-docosatetraenoic acid (cytosol to extracellular) (MAR00391)
   10,13,16,19-docosatetraenoic acid [cytosol] + ATP [cytosol] + H2O [cytosol] -> 10,13,16,19-docosatetraenoic acid [extracellular] + ADP [cytosol] + H+ [cytosol] + Pi [cytosol]

36. transport of 10,13,16-docosatriynoic acid (cytosol to extracellular) (MAR00436)
   (10Z,13Z,16Z)-docosatrienoic acid [extracellular] -> (10Z,13Z,16Z)-docosatrienoic acid [cytosol]
   Genes: SLC27A6 or FABP3 or SLC27A1 or CD36 or SLC27A3 or FABP2 or FABP1 or FABP7 or FABP5 or SLC27A4 or FABP6 or FABP4 or FABP12 or FABP9

37. transport of 10,13,16-docosatriynoic acid (cytosol to extracellular) (MAR00439)
   (10Z,13Z,16Z)-docosatrienoic acid [cytosol] + ATP [cytosol] + H2O [cytosol] -> (10Z,13Z,16Z)-docosatrienoic acid [extracellular] + ADP [cytosol] + H+ [cytosol] + Pi [cytosol]
   Genes: ABCA1

38. transport of 12,15,18,21-tetracosatetraenoic acid (cytosol to extracellular) (MAR00392)
   12,15,18,21-tetracosatetraenoic acid [extracellular] -> 12,15,18,21-tetracosatetraenoic acid [cytosol]
   Genes: SLC27A6 or FABP3 or SLC27A1 or CD36 or SLC27A3 or FABP2 or FABP1 or FABP7 or FABP5 or SLC27A4 or FABP6 or FABP4 or FABP12 or FABP9

39. transport of 12,15,18,21-tetracosatetraenoic acid (cytosol to extracellular) (MAR00395)
   12,15,18,21-tetracosatetraenoic acid [cytosol] + ATP [cytosol] + H2O [cytosol] -> 12,15,18,21-tetracosatetraenoic acid [extracellular] + ADP [cytosol] + H+ [cytosol] + Pi [cytosol]
   Genes: ABCA1

40. transport of 13,16,19-docosatrienoic acid (cytosol to extracellular) (MAR00384)
   13,16,19-docosatrienoic acid [extracellular] -> 13,16,19-docosatrienoic acid [cytosol]
   Genes: SLC27A6 or FABP3 or SLC27A1 or CD36 or SLC27A3 or FABP2 or FABP1 or FABP7 or FABP5 or SLC27A4 or FABP6 or FABP4 or FABP12 or FABP9

41. transport of 13,16,19-docosatrienoic acid (cytosol to extracellular) (MAR00387)
   13,16,19-docosatrienoic acid [cytosol] + ATP [cytosol] + H2O [cytosol] -> 13,16,19-docosatrienoic acid [extracellular] + ADP [cytosol] + H+ [cytosol] + Pi [cytosol]
   Genes: ABCA1

42. transport of 7-palmitoleic acid (cytosol to extracellular) (MAR00232)
   7-palmitoleic acid [extracellular] -> 7-palmitoleic acid [cytosol]
   Genes: SLC27A6 or FABP3 or SLC27A1 or CD36 or SLC27A3 or FABP2 or FABP1 or FABP7 or FABP5 or SLC27A4 or FABP6 or FABP4 or FABP12 or FABP9

43. transport of 7-palmitoleic acid (cytosol to extracellular) (MAR00235)
   7-palmitoleic acid [cytosol] + ATP [cytosol] + H2O [cytosol] -> 7-palmitoleic acid [extracellular] + ADP [cytosol] + H+ [cytosol] + Pi [cytosol]

44. transport of 8,11-eicosadienoic acid (cytosol to extracellular) (MAR00300)
   8,11-eicosadienoic acid [extracellular] -> 8,11-eicosadienoic acid [cytosol]
   Genes: SLC27A6 or FABP3 or SLC27A1 or CD36 or SLC27A3 or FABP2 or FABP1 or FABP7 or FABP5 or SLC27A4 or FABP6 or FABP4 or FABP12 or FABP9

45. transport of 8,11-eicosadienoic acid (cytosol to extracellular) (MAR00303)
   8,11-eicosadienoic acid [cytosol] + ATP [cytosol] + H2O [cytosol] -> 8,11-eicosadienoic acid [extracellular] + ADP [cytosol] + H+ [cytosol] + Pi [cytosol]
   Genes: ABCA1

46. transport of 9-eicosenoic acid (cytosol to extracellular) (MAR00296)
   9-eicosenoic acid [extracellular] -> 9-eicosenoic acid [cytosol]
   Genes: SLC27A6 or FABP3 or SLC27A1 or CD36 or SLC27A3 or FABP2 or FABP1 or FABP7 or FABP5 or SLC27A4 or FABP6 or FABP4 or FABP12 or FABP9

47. transport of 9-eicosenoic acid (cytosol to extracellular) (MAR00299)
   9-eicosenoic acid [cytosol] + ATP [cytosol] + H2O [cytosol] -> 9-eicosenoic acid [extracellular] + ADP [cytosol] + H+ [cytosol] + Pi [cytosol]
   Genes: ABCA1

48. transport of 9-heptadecylenic acid (cytosol to extracellular) (MAR00244)
   9-heptadecylenic acid [extracellular] -> 9-heptadecylenic acid [cytosol]
   Genes: SLC27A6 or FABP3 or SLC27A1 or CD36 or SLC27A3 or FABP2 or FABP1 or FABP7 or FABP5 or SLC27A4 or FABP6 or FABP4 or FABP12 or FABP9

49. transport of 9-heptadecylenic acid (cytosol to extracellular) (MAR00247)
   9-heptadecylenic acid [cytosol] + ATP [cytosol] + H2O [cytosol] -> 9-heptadecylenic acid [extracellular] + ADP [cytosol] + H+ [cytosol] + Pi [cytosol]

50. transport of adrenic acid (cytosol to extracellular) (MAR00412)
   adrenic acid [extracellular] -> adrenic acid [cytosol]
   Genes: SLC27A6 or FABP3 or SLC27A1 or CD36 or SLC27A3 or FABP2 or FABP1 or FABP7 or FABP5 or SLC27A4 or FABP6 or FABP4 or FABP12 or FABP9

51. transport of adrenic acid (cytosol to extracellular) (MAR00415)
   adrenic acid [cytosol] + ATP [cytosol] + H2O [cytosol] -> ADP [cytosol] + adrenic acid [extracellular] + H+ [cytosol] + Pi [cytosol]

52. transport of adrenic acid (cytosol to extracellular) (MAR08944), EC 6.2.1.-
   adrenic acid [extracellular] + Na+ [extracellular] -> adrenic acid [cytosol] + Na+ [cytosol]
   Genes: SLC27A6 or SLC27A1 or SLC27A3 or SLC27A4

53. SMCFA-blood-pool to butyrate conversion (MAR00017)
   SMCFA-blood-pool -> 0.125 butyrate + 0.125 decanoic acid + 0.125 heptylic acid + 0.125 hexanoic acid + 0.125 nonanoic acid + 0.125 octanoic acid + 0.125 undecylic acid + 0.125 valeric acid  (extracellular)

54. transport of butyrate (cytosol to extracellular) (MAR00155)
   butyrate [extracellular] <-> butyrate [cytosol]
   Genes: SLC27A6 or FABP3 or SLC27A1 or CD36 or FABP2 or FABP1 or FABP7 or FABP5 or SLC27A4 or FABP6 or FABP4 or FABP12 or FABP9

55. Butyrate Mitochondrial Transport via Proton Symport, Reversible (MAR00097)
   butyrate [cytosol] + H+ [cytosol] <-> butyrate [mitochondria] + H+ [mitochondria]
   Genes: SLC16A1

56. transport of 2-hydroxybutyrate and butyrate (cytosol to extracellular) (MAR06012)
   2-hydroxybutyrate [cytosol] + butyrate [extracellular] <-> 2-hydroxybutyrate [extracellular] + butyrate [cytosol]
   Genes: SLC16A8 or SLC16A7 or SLC16A4 or SLC16A5
   Evidence: PMID 12739169

57. transport of 2-hydroxybutyrate and acetoacetate (cytosol to extracellular) (MAR06006)
   2-hydroxybutyrate [cytosol] + acetoacetate [extracellular] <-> 2-hydroxybutyrate [extracellular] + acetoacetate [cytosol]
   Genes: SLC16A7 or SLC16A1 or SLC16A4 or SLC16A5
   Evidence: PMID 12739169

58. transport of 2-hydroxybutyrate and pyruvate (cytosol to extracellular) (MAR06007)
   2-hydroxybutyrate [cytosol] + pyruvate [extracellular] <-> 2-hydroxybutyrate [extracellular] + pyruvate [cytosol]
   Genes: SLC16A8 or SLC16A7 or SLC16A3 or SLC16A1 or SLC16A4 or SLC16A5
   Evidence: PMID 12739169

59. transport of 2-hydroxybutyrate and acetate (cytosol to extracellular) (MAR06008)
   2-hydroxybutyrate [cytosol] + acetate [extracellular] <-> 2-hydroxybutyrate [extracellular] + acetate [cytosol]
   Genes: SLC16A7 or SLC16A1 or SLC16A4 or SLC16A5
   Evidence: PMID 12739169

60. transport of 2-hydroxybutyrate and formate (cytosol to extracellular) (MAR06009)
   2-hydroxybutyrate [cytosol] + formate [extracellular] <-> 2-hydroxybutyrate [extracellular] + formate [cytosol]
   Genes: SLC16A7 or SLC16A1 or SLC16A4 or SLC16A5
   Evidence: PMID 12739169

61. transport of 2-hydroxybutyrate and propanoate (cytosol to extracellular) (MAR06010)
   2-hydroxybutyrate [cytosol] + propanoate [extracellular] <-> 2-hydroxybutyrate [extracellular] + propanoate [cytosol]
   Genes: SLC16A7 or SLC16A1 or SLC16A4 or SLC16A5
   Evidence: PMID 12739169

62. transport of 2-hydroxybutyrate and L-lactate (cytosol to extracellular) (MAR06011)
   2-hydroxybutyrate [cytosol] + L-lactate [extracellular] <-> 2-hydroxybutyrate [extracellular] + L-lactate [cytosol]
   Genes: SLC16A8 or SLC16A6 or SLC16A7 or SLC16A3 or SLC16A1 or SLC16A4 or SLC16A5
   Evidence: PMID 12739169

63. transport of 2-hydroxybutyrate and retinoate (cytosol to extracellular) (MAR06013)
   2-hydroxybutyrate [cytosol] + retinoate [extracellular] <-> 2-hydroxybutyrate [extracellular] + retinoate [cytosol]
   Genes: SLC16A8 or SLC16A1 or SLC16A4 or SLC16A5
   Evidence: PMID 12739169

64. transport of 2-hydroxybutyrate and AKG (cytosol to extracellular) (MAR06030)
   2-hydroxybutyrate [cytosol] + AKG [extracellular] <-> 2-hydroxybutyrate [extracellular] + AKG [cytosol]
   Genes: SLC16A7 or SLC16A3 or SLC16A1 or SLC16A4 or SLC16A5
   Evidence: PMID 12739169

65. transport of (R)-3-hydroxybutanoate (cytosol to extracellular) (MAR06054)
   (R)-3-hydroxybutanoate [cytosol] + 2-hydroxybutyrate [extracellular] <-> (R)-3-hydroxybutanoate [extracellular] + 2-hydroxybutyrate [cytosol]
   Genes: SLC16A6 or SLC16A7 or SLC16A3 or SLC16A1 or SLC16A4 or SLC16A5
   Evidence: PMID 12739169

66. transport of (R)-3-hydroxybutanoate (cytosol to extracellular) (MAR05018)
   (R)-3-hydroxybutanoate [extracellular] + H+ [extracellular] -> (R)-3-hydroxybutanoate [cytosol] + H+ [cytosol]
   Genes: SLC16A7 or SLC16A3 or SLC16A1 or SLC16A4 or SLC16A5
   Evidence: PMID 12739169, 18305372

67. transport of (R)-3-hydroxybutanoate (cytosol to mitochondria) (MAR05016)
   (R)-3-hydroxybutanoate [cytosol] + H+ [cytosol] -> (R)-3-hydroxybutanoate [mitochondria] + H+ [mitochondria]
   Genes: SLC16A1
   Evidence: PMID 12739169, 18305372

68. transport of (R)-3-hydroxybutanoate (cytosol to mitochondria) (MAR05015)
   (R)-3-hydroxybutanoate [mitochondria] + H+ [inner mitochondria] -> (R)-3-hydroxybutanoate [cytosol] + H+ [mitochondria]

69. transport of (R)-3-hydroxybutanoate and pyruvate (cytosol to extracellular) (MAR06021)
   (R)-3-hydroxybutanoate [cytosol] + pyruvate [extracellular] <-> (R)-3-hydroxybutanoate [extracellular] + pyruvate [cytosol]
   Genes: SLC16A8 or SLC16A7 or SLC16A3 or SLC16A1 or SLC16A4 or SLC16A5
   Evidence: PMID 12739169

70. transport of (R)-3-hydroxybutanoate and AKG (cytosol to extracellular) (MAR06029)
   (R)-3-hydroxybutanoate [cytosol] + AKG [extracellular] <-> (R)-3-hydroxybutanoate [extracellular] + AKG [cytosol]
   Genes: SLC16A6 or SLC16A7 or SLC16A1 or SLC16A4 or SLC16A5
   Evidence: PMID 12739169

71. transport of (R)-3-hydroxybutanoate and acetate (cytosol to extracellular) (MAR06036)
   (R)-3-hydroxybutanoate [cytosol] + acetate [extracellular] <-> (R)-3-hydroxybutanoate [extracellular] + acetate [cytosol]
   Genes: SLC16A7 or SLC16A1 or SLC16A4 or SLC16A5
   Evidence: PMID 12739169

72. transport of (R)-3-hydroxybutanoate and formate (cytosol to extracellular) (MAR06041)
   (R)-3-hydroxybutanoate [cytosol] + formate [extracellular] <-> (R)-3-hydroxybutanoate [extracellular] + formate [cytosol]
   Genes: SLC16A7 or SLC16A1 or SLC16A4 or SLC16A5
   Evidence: PMID 12739169

73. transport of (R)-3-hydroxybutanoate and propanoate (cytosol to extracellular) (MAR06045)
   (R)-3-hydroxybutanoate [cytosol] + propanoate [extracellular] <-> (R)-3-hydroxybutanoate [extracellular] + propanoate [cytosol]
   Genes: SLC16A7 or SLC16A1 or SLC16A4 or SLC16A5
   Evidence: PMID 12739169

74. transport of (R)-3-hydroxybutanoate and acetoacetate (cytosol to extracellular) (MAR06047)
   (R)-3-hydroxybutanoate [cytosol] + acetoacetate [extracellular] <-> (R)-3-hydroxybutanoate [extracellular] + acetoacetate [cytosol]
   Genes: SLC16A8 or SLC16A7 or SLC16A1 or SLC16A4 or SLC16A5
   Evidence: PMID 12739169

75. transport of (R)-3-hydroxybutanoate and L-lactate (cytosol to extracellular) (MAR06050)
   (R)-3-hydroxybutanoate [cytosol] + L-lactate [extracellular] <-> (R)-3-hydroxybutanoate [extracellular] + L-lactate [cytosol]
   Genes: SLC16A8 or SLC16A7 or SLC16A1 or SLC16A4 or SLC16A5
   Evidence: PMID 12739169

76. transport of (R)-3-hydroxybutanoate and butyrate (cytosol to extracellular) (MAR06052)
   (R)-3-hydroxybutanoate [cytosol] + butyrate [extracellular] <-> (R)-3-hydroxybutanoate [extracellular] + butyrate [cytosol]
   Genes: SLC16A7 or SLC16A3 or SLC16A4 or SLC16A5
   Evidence: PMID 12739169

77. transport of (R)-3-hydroxybutanoate and retinoate (cytosol to extracellular) (MAR06053)
   (R)-3-hydroxybutanoate [cytosol] + retinoate [extracellular] <-> (R)-3-hydroxybutanoate [extracellular] + retinoate [cytosol]
   Genes: SLC16A8 or SLC16A1 or SLC16A4 or SLC16A5
   Evidence: PMID 12739169

78. Retinoate Transport, Nuclear (MAR01686), EC 1.2.1.88
   retinoate [cytosol] <-> retinoate [nucleus]
   Evidence: PMID 1503811

79. transport of acetoacetate and retinoate (cytosol to extracellular) (MAR06005)
   acetoacetate [cytosol] + retinoate [extracellular] <-> acetoacetate [extracellular] + retinoate [cytosol]
   Genes: SLC16A4 or SLC16A5
   Evidence: PMID 12739169

80. transport of acetoacetate (cytosol to extracellular) (MAR04976)
   acetoacetate [extracellular] + H+ [extracellular] -> acetoacetate [cytosol] + H+ [cytosol]
   Genes: SLC16A8 or SLC16A6 or SLC16A7 or SLC16A1 or SLC16A4 or SLC16A5
   Evidence: PMID 12107270, 12739169, 12829793, 17173541, 17245649, 18305372, 18375207, 8476015, 8557697, 9786900

81. Acetoacetate Intracellular Transport Unknown Mechanism (MAR00056), EC 2.3.1.16
   acetoacetate [cytosol] <-> acetoacetate [peroxisome]
   Genes: PXMP2
   Evidence: PMID 19352492
   Note: PXMP2 forms a non-selective pore in the peroxisomal membrane; Pxmp2-/- mice keep part of this permeability (PMID:19352492)

82. transport of acetoacetate (cytosol to mitochondria) (MAR04977)
   acetoacetate [cytosol] + H+ [cytosol] -> acetoacetate [mitochondria] + H+ [mitochondria]
   Genes: SLC16A1
   Evidence: PMID 12739169, 18305372

83. transport of acetoacetate and pyruvate (cytosol to mitochondria) (MAR05426)
   acetoacetate [cytosol] + pyruvate [mitochondria] <-> acetoacetate [mitochondria] + pyruvate [cytosol]

84. transport of pyruvate (cytosol to mitochondria) (MAR04926)
   H+ [cytosol] + pyruvate [cytosol] -> H+ [mitochondria] + pyruvate [mitochondria]
   Genes: (MPC1 and MPC2) or (MPC1L and MPC2)
   Evidence: PMID 22628558, 27317664

85. transport of pyruvate (cytosol to peroxisome) (MAR04930)
   H+ [cytosol] + pyruvate [cytosol] <-> H+ [peroxisome] + pyruvate [peroxisome]
   Genes: SLC16A8 or SLC16A7 or SLC16A3 or SLC16A1 or SLC16A4 or SLC16A5
   Evidence: PMID 12739169, 18305372

86. transport of acetoacetate and pyruvate (cytosol to extracellular) (MAR06000)
   acetoacetate [cytosol] + pyruvate [extracellular] <-> acetoacetate [extracellular] + pyruvate [cytosol]
   Genes: SLC16A7 or SLC16A3 or SLC16A1 or SLC16A4 or SLC16A5
   Evidence: PMID 12739169

87. transport of acetate and acetoacetate (cytosol to extracellular) (MAR06001)
   acetate [cytosol] + acetoacetate [extracellular] <-> acetate [extracellular] + acetoacetate [cytosol]
   Genes: SLC16A6 or SLC16A7 or SLC16A1 or SLC16A4 or SLC16A5
   Evidence: PMID 12739169

88. transport of acetate (cytosol to extracellular) (MAR04934)
   acetate [extracellular] + Na+ [extracellular] -> acetate [cytosol] + Na+ [cytosol]
   Evidence: PMID 12107270, 12739169, 12829793, 17245649, 18375207, 8476015, 8557697, 9786900

89. Acetate Mitochondrial Transport via Proton Symport (MAR00061), EC 2.1.1.4
   acetate [cytosol] + H+ [cytosol] <-> acetate [mitochondria] + H+ [mitochondria]
   Evidence: PMID 10198029, 15755952

90. transport of acetate (cytosol to mitochondria) (MAR05292)
   acetate [cytosol] <-> acetate [mitochondria]
   Genes: SLC16A12 or SLC16A13
   Evidence: PMID 11004451, 911815

91. transport of acetate and pyruvate (cytosol to extracellular) (MAR06015)
   acetate [cytosol] + pyruvate [extracellular] <-> acetate [extracellular] + pyruvate [cytosol]
   Genes: SLC16A7 or SLC16A3 or SLC16A1 or SLC16A4 or SLC16A5
   Evidence: PMID 12739169

92. transport of acetate (cytosol to extracellular) (MAR04935)
   acetate [extracellular] + H+ [extracellular] -> acetate [cytosol] + H+ [cytosol]
   Genes: SLC16A8 or SLC16A7 or SLC16A3 or SLC16A1 or SLC16A4 or SLC16A5
   Evidence: PMID 12107270, 12739169, 12829793, 17173541, 17245649, 18305372, 18375207, 8476015, 8557697, 9651205, 9786900

93. transport of acetate and AKG (cytosol to extracellular) (MAR06022)
   acetate [extracellular] + AKG [cytosol] <-> acetate [cytosol] + AKG [extracellular]
   Genes: SLC16A7 or SLC16A1 or SLC16A4 or SLC16A5
   Evidence: PMID 12739169

94. transport of acetate and formate (cytosol to extracellular) (MAR06031)
   acetate [cytosol] + formate [extracellular] <-> acetate [extracellular] + formate [cytosol]
   Genes: SLC16A1 or SLC16A4 or SLC16A5
   Evidence: PMID 12739169

95. transport of acetate and propanoate (cytosol to extracellular) (MAR06032)
   acetate [cytosol] + propanoate [extracellular] <-> acetate [extracellular] + propanoate [cytosol]
   Genes: SLC16A7 or SLC16A1 or SLC16A4 or SLC16A5
   Evidence: PMID 12739169

96. transport of acetate and L-lactate (cytosol to extracellular) (MAR06033)
   acetate [extracellular] + L-lactate [cytosol] <-> acetate [cytosol] + L-lactate [extracellular]
   Genes: SLC16A8 or SLC16A7 or SLC16A3 or SLC16A1 or SLC16A4 or SLC16A5
   Evidence: PMID 12739169

97. transport of acetate and butyrate (cytosol to extracellular) (MAR06034)
   acetate [cytosol] + butyrate [extracellular] <-> acetate [extracellular] + butyrate [cytosol]
   Genes: SLC16A7 or SLC16A1 or SLC16A4 or SLC16A5
   Evidence: PMID 12739169

98. transport of acetate and retinoate (cytosol to extracellular) (MAR06035)
   acetate [cytosol] + retinoate [extracellular] <-> acetate [extracellular] + retinoate [cytosol]
   Genes: SLC16A7 or SLC16A4 or SLC16A5
   Evidence: PMID 12739169

99. transport of pyruvate and retinoate (cytosol to extracellular) (MAR06020)
   pyruvate [cytosol] + retinoate [extracellular] <-> pyruvate [extracellular] + retinoate [cytosol]
   Genes: SLC16A8 or SLC16A7 or SLC16A3 or SLC16A1 or SLC16A4 or SLC16A5
   Evidence: PMID 12739169

100. transport of pyruvate (cytosol to extracellular) (MAR04928)
   H+ [extracellular] + pyruvate [extracellular] -> H+ [cytosol] + pyruvate [cytosol]
   Genes: SLC16A8 or SLC16A6 or SLC16A7 or SLC16A3 or SLC16A1 or SLC16A4 or SLC16A5
   Evidence: PMID 12739169, 18305372

101. transport of AKG and pyruvate (cytosol to extracellular) (MAR06014)
   AKG [cytosol] + pyruvate [extracellular] <-> AKG [extracellular] + pyruvate [cytosol]
   Genes: SLC16A8 or SLC16A7 or SLC16A3 or SLC16A1 or SLC16A4 or SLC16A5
   Evidence: PMID 12739169

102. transport of AKG (cytosol to extracellular) (MAR05992)
   AKG [extracellular] + 3 Na+ [extracellular] -> AKG [cytosol] + 3 Na+ [cytosol]
   Genes: SLC13A3
   Evidence: PMID 12739168, 12915942

103. transport of AKG and isocitrate (cytosol to peroxisome) (MAR00713)
   AKG [cytosol] + isocitrate [peroxisome] -> AKG [peroxisome] + isocitrate [cytosol]
   Genes: HIF1A
   Evidence: PMID 16919238, 14598172, 18406340, 8132483, 16919238, 17173541

104. transport of AKG (cytosol to peroxisome) (MAR07797)
   AKG [cytosol] <-> AKG [peroxisome]
   Genes: PXMP2
   Evidence: PMID 19352492
   Note: PXMP2 forms a non-selective pore in the peroxisomal membrane; Pxmp2-/- mice keep part of this permeability (PMID:19352492)

105. Mitochondrial Carrier (Mc) Tcdb:2.A.29.7.2 (MAR02216)
   isocitrate [mitochondria] + malate [cytosol] <-> isocitrate [cytosol] + malate [mitochondria]
   Genes: SLC25A1
   Evidence: PMID 14598172, 16919238, 17173541, 18406340, 8132483

106. Mitochondrial Carrier (Mc) Tcdb:2.A.29.7.2 (MAR02303)
   AKG [cytosol] + isocitrate [mitochondria] <-> AKG [mitochondria] + isocitrate [cytosol]
   Genes: SLC25A1
   Evidence: PMID 14598172, 16919238, 17173541, 18406340, 8132483

107. Mitochondrial Carrier (Mc) Tcdb:2.A.29.7.2 (MAR02405)
   AKG [cytosol] + citrate [mitochondria] <-> AKG [mitochondria] + citrate [cytosol]
   Genes: SLC25A1
   Evidence: PMID 14598172, 16919238, 17173541, 18406340, 8132483

108. Mitochondrial Carrier (Mc) Tcdb:2.A.29.7.2 (MAR02416)
   AKG [cytosol] + cis-aconitate [mitochondria] <-> AKG [mitochondria] + cis-aconitate [cytosol]
   Genes: SLC25A1
   Evidence: PMID 14598172, 16919238, 17173541, 18406340, 8132483

109. transport of 2-oxoadipate and AKG (cytosol to mitochondria) (MAR04237)
   2-oxoadipate [cytosol] + AKG [mitochondria] <-> 2-oxoadipate [mitochondria] + AKG [cytosol]
   Genes: SLC25A21
   Evidence: PMID 14598172

110. transport of AKG and succinate (cytosol to mitochondria) (MAR04851)
   AKG [cytosol] + succinate [mitochondria] <-> AKG [mitochondria] + succinate [cytosol]
   Genes: SLC25A10
   Evidence: PMID 14598172, 17173541, 18406340, 10585886, 4424886, 4441366, 5099217, 8329439

111. transport of AKG and malate (cytosol to mitochondria) (MAR04852)
   AKG [cytosol] + malate [mitochondria] <-> AKG [mitochondria] + malate [cytosol]
   Genes: SLC25A11
   Evidence: PMID 14598172, 17173541, 18406340, 10585886, 4424886, 4441366, 5099217, 8329439

112. transport of AKG and citrate (cytosol to mitochondria) (MAR06286)
   AKG [mitochondria] + citrate [cytosol] + H+ [cytosol] -> AKG [cytosol] + citrate [mitochondria] + H+ [mitochondria]
   Genes: SLC25A1
   Evidence: PMID 14598172

113. transport of AKG and formate (cytosol to extracellular) (MAR06023)
   AKG [cytosol] + formate [extracellular] <-> AKG [extracellular] + formate [cytosol]
   Genes: SLC16A8 or SLC16A7 or SLC16A1 or SLC16A4 or SLC16A5
   Evidence: PMID 12739169

114. transport of AKG and propanoate (cytosol to extracellular) (MAR06024)
   AKG [cytosol] + propanoate [extracellular] <-> AKG [extracellular] + propanoate [cytosol]
   Genes: SLC16A7 or SLC16A1 or SLC16A4 or SLC16A5
   Evidence: PMID 12739169

115. transport of acetoacetate and AKG (cytosol to extracellular) (MAR06025)
   acetoacetate [extracellular] + AKG [cytosol] <-> acetoacetate [cytosol] + AKG [extracellular]
   Genes: SLC16A8 or SLC16A7 or SLC16A1 or SLC16A4 or SLC16A5
   Evidence: PMID 12739169

116. transport of acetoacetate and formate (cytosol to extracellular) (MAR06002)
   acetoacetate [cytosol] + formate [extracellular] <-> acetoacetate [extracellular] + formate [cytosol]
   Genes: SLC16A4 or SLC16A5
   Evidence: PMID 12739169

117. transport of acetoacetate and propanoate (cytosol to extracellular) (MAR06003)
   acetoacetate [cytosol] + propanoate [extracellular] <-> acetoacetate [extracellular] + propanoate [cytosol]
   Genes: SLC16A8 or SLC16A7 or SLC16A1 or SLC16A4 or SLC16A5
   Evidence: PMID 12739169

118. transport of acetoacetate and L-lactate (cytosol to extracellular) (MAR06004)
   acetoacetate [extracellular] + L-lactate [cytosol] <-> acetoacetate [cytosol] + L-lactate [extracellular]
   Genes: SLC16A8 or SLC16A7 or SLC16A1 or SLC16A4 or SLC16A5
   Evidence: PMID 12739169

119. transport of acetoacetate and butyrate (cytosol to extracellular) (MAR06046)
   acetoacetate [cytosol] + butyrate [extracellular] <-> acetoacetate [extracellular] + butyrate [cytosol]
   Genes: SLC16A8 or SLC16A7 or SLC16A1 or SLC16A4 or SLC16A5
   Evidence: PMID 12739169

120. transport of butyrate and pyruvate (cytosol to extracellular) (MAR06019)
   butyrate [cytosol] + pyruvate [extracellular] <-> butyrate [extracellular] + pyruvate [cytosol]
   Genes: SLC16A8 or SLC16A7 or SLC16A3 or SLC16A1 or SLC16A4 or SLC16A5
   Evidence: PMID 12739169

121. transport of AKG and butyrate (cytosol to extracellular) (MAR06027)
   AKG [cytosol] + butyrate [extracellular] <-> AKG [extracellular] + butyrate [cytosol]
   Genes: SLC16A1 or SLC16A4 or SLC16A5
   Evidence: PMID 12739169

122. transport of AKG and L-lactate (cytosol to extracellular) (MAR06026)
   AKG [cytosol] + L-lactate [extracellular] <-> AKG [extracellular] + L-lactate [cytosol]
   Genes: SLC16A8 or SLC16A7 or SLC16A3 or SLC16A1 or SLC16A4 or SLC16A5
   Evidence: PMID 12739169

123. transport of AKG and retinoate (cytosol to extracellular) (MAR06028)
   AKG [cytosol] + retinoate [extracellular] <-> AKG [extracellular] + retinoate [cytosol]
   Genes: SLC16A4 or SLC16A5
   Evidence: PMID 12739169

124. Transport of Kynurenic Acid (MAR09576)
   4-hydroxy-2-quinolinecarboxylic acid [extracellular] + AKG [cytosol] <-> 4-hydroxy-2-quinolinecarboxylic acid [cytosol] + AKG [extracellular]
   Genes: SLC22A8 or SLC22A6

125. Transport of Kynurenic Acid (MAR09589)
   4-hydroxy-2-quinolinecarboxylic acid [extracellular] <-> 4-hydroxy-2-quinolinecarboxylic acid [cytosol]

126. Folate Transport by Oat1 (MAR09883)
   AKG [cytosol] + folate [extracellular] + Na+ [extracellular] <-> AKG [extracellular] + folate [cytosol] + Na+ [cytosol]
   Genes: SLC22A6

127. Transport of 2-Oxoadipate by Alpha-Ketoglutarate Antiport (MAR09967), EC 3.1.1.4
   2-oxoadipate [cytosol] + AKG [extracellular] <-> 2-oxoadipate [extracellular] + AKG [cytosol]

128. transport of AKG (cytosol to mitochondria) (MAR06330)
   AKG [cytosol] + Pi [mitochondria] -> AKG [mitochondria] + Pi [cytosol]
   Genes: SLC25A10
   Evidence: PMID 14598172, 10585886, 4424886, 4441366, 5099217, 8329439

129. transport of AKG and isocitrate (cytosol to mitochondria) (MAR06289)
   AKG [mitochondria] + H+ [cytosol] + isocitrate [cytosol] -> AKG [cytosol] + H+ [mitochondria] + isocitrate [mitochondria]
   Evidence: PMID 14598172

130. transport of AKG and L-2-aminoadipate (cytosol to mitochondria) (MAR08022)
   AKG [cytosol] + L-2-aminoadipate [mitochondria] <-> AKG [mitochondria] + L-2-aminoadipate [cytosol]
   Genes: SLC25A21

131. transport of AKG and cis-aconitate (cytosol to mitochondria) (MAR06293)
   AKG [mitochondria] + cis-aconitate [cytosol] + H+ [cytosol] -> AKG [cytosol] + cis-aconitate [mitochondria] + H+ [mitochondria]
   Genes: SLC25A1
   Evidence: PMID 14598172